One subsystem of GCA_029023865.1 (dienerlab/2026_strain_course), a genome-scale metabolic model of an organism or community that the file does not name: 13 reactions and 3 genes.

- 2-Oxoglutarate + L-Aspartate ⇌ L-Glutamate + Oxaloacetate in the cytosol. L-Aspartate:2-oxoglutarate aminotransferase (EC 2.6.1.1, 2.6.1.57, 2.6.1.27), encoded by CP118969_1_550 or CP118969_1_56.
- 2-Oxoglutarate + L-Tryptophan ⇌ L-Glutamate + Indolepyruvate in the cytosol. L-Tryptophan:2-oxoglutarate aminotransferase (EC 2.6.1.1, 2.6.1.57, 2.6.1.27), encoded by CP118969_1_550 or CP118969_1_56.
- 2-Oxoglutarate + L-Phenylalanine ⇌ L-Glutamate + Phenylpyruvate in the cytosol. L-Phenylalanine:2-oxoglutarate aminotransferase (EC 2.6.1.1, 2.6.1.57, 2.6.1.27), encoded by CP118969_1_550 or CP118969_1_56.
- 2-Oxoglutarate + L-Tyrosine ⇌ L-Glutamate + p-hydroxyphenylpyruvate in the cytosol. L-Tyrosine:2-oxoglutarate aminotransferase (EC 2.6.1.1, 2.6.1.57, 2.6.1.27), encoded by CP118969_1_550 or CP118969_1_56.
- 2-Oxoglutarate + L-Cysteine ⇌ L-Glutamate + Mercaptopyruvate in the cytosol. L-Cysteine:2-oxoglutarate aminotransferase (EC 2.6.1.1, 2.6.1.57, 2.6.1.27), encoded by CP118969_1_550 or CP118969_1_56.
- 2-Oxoglutarate + L-Cysteate ⇌ L-Glutamate + 3-Sulfopyruvate in the cytosol. L-Cysteate:2-oxoglutarate aminotransferase (EC 2.6.1.1, 2.6.1.57, 2.6.1.27), encoded by CP118969_1_550 or CP118969_1_56.
- 2-Oxoglutarate + 3-Sulfinoalanine ⇌ L-Glutamate + 3-Sulfinopyruvate in the cytosol. 3-Sulfino-L-alanine:2-oxoglutarate aminotransferase (EC 2.6.1.1, 2.6.1.57, 2.6.1.27), encoded by CP118969_1_550 or CP118969_1_56.
- 2-Oxoglutarate + 5-Hydroxy-L-tryptophan ⇌ L-Glutamate + 5-Hydroxyindolepyruvate in the cytosol. 5-Hydroxy-L-tryptophan:2-oxoglutarate aminotransferase (EC 2.6.1.1, 2.6.1.57, 2.6.1.27), encoded by CP118969_1_550 or CP118969_1_56.
- L-Glutamate + 4-methylthio 2-oxobutyrate ⇌ 2-Oxoglutarate + L-Methionine in the cytosol. 2-keto-4-methylthiobutyrate transamination (EC 2.6.1.1, 2.6.1.57, 2.6.1.27), encoded by CP118969_1_550 or CP118969_1_56.
- 2-Oxoglutarate + (2S,4R)-2-amino-4-hydroxypentanedioate ⇌ L-Glutamate + (2R)-2-hydroxy-4-oxopentanedioate in the cytosol. L-erythro-4-Hydroxyglutamate:2-oxoglutarate aminotransferase (EC 2.6.1.1, 2.6.1.57, 2.6.1.27), encoded by CP118969_1_550 or CP118969_1_56.
- H+ + Phenylpyruvate → CO2 + alpha-Tolualdehyde in the cytosol. phenylpyruvate carboxy-lyase (phenylacetaldehyde-forming) (EC 4.1.1.43), encoded by CP118969_1_61.
- H+ + Indolepyruvate → CO2 + Indoleacetaldehyde in the cytosol. 3-(indol-3-yl)pyruvate carboxy-lyase [(2-indol-3-yl)acetaldehyde-forming] (EC 4.1.1.74), encoded by CP118969_1_61.
- Oxaloacetate + Pretyrosine ⇌ L-Aspartate + Prephenate in the cytosol. L-arogenate:2-oxoglutarate aminotransferase (EC 2.6.1.1, 2.6.1.57, 2.6.1.27), encoded by CP118969_1_550 or CP118969_1_56.

Subsystem: L-phenylalanine degradation II (anaerobic)